AGORA2 Campylobacter jejuni subsp jejuni RB922: Pyruvate metabolism
Organism: Campylobacter jejuni subsp jejuni RB922
14 reactions and 19 genes.

reaction | equation | compartment | EC | gene rule | PMID
AACGLYDH: aldehyde dehydrogenase (aminoacetaldehyde, nad[c]) | Aminoacetaldehyde + H2O + NAD+ <=> Glycine + 2 H+ + NADH | cytosol | 1.2.1.3 | WP_002864164.1 or WP_002864165.1 | -
ACCOACL: Acetyl-CoA:carbon-dioxide ligase (ADP-forming) | Acetyl-CoA + Carboxybiotin-carboxyl-carrier protein => Holocarboxylase (biotin covalent bound to Lys residue of apoC) + Malonyl-CoA | cytosol | 6.4.1.2 | CJMHH2_RS07560 and CJMHH2_RS03995 | -
ACKr: acetate kinase | Acetate + ATP <=> Acetyl phosphate + ADP | cytosol | 2.7.2.1 | CJMHH2_RS04910 or WP_002864740.1 | -
PTAr: phosphotransacetylase | Acetyl-CoA + phosphate <=> Acetyl phosphate + CoA | cytosol | 2.3.1.8 | CJMHH2_RS04905 or WP_002867635.1 | -
ACTNR: (R)-Acetoin racemase | (R)-Acetoin <=> (S)-Acetoin | cytosol | - | CJMHH2_RS07530 or WP_002858571.1 | -
ALCD19: alcohol dehydrogenase (glycerol) | D-Glyceraldehyde + H+ + NADH <=> Glycerol + NAD+ | cytosol | 1.1.1.1 | WP_002864264.1 or CJMHH2_RS00175 | -
LCADi: Lactaldehyde Dehydrogenase | H2O + (S)-lactaldehyde + NAD+ => 2 H+ + L-lactate + NADH | cytosol | 1.2.1.22 | CJMHH2_RS07310 or CJMHH2_RS10630 | -
L_LACD: L-Lactate dehydrogenase, irreversible | 2 Ferricytochrome c + L-lactate => 2 Ferrocytochrome C + 2 H+ + Pyruvate | cytosol | - | CJMHH2_RS01440 | -
ACHBS: 2-aceto-2-hydroxybutanoate synthase | 2-Oxobutanoate + H+ + Pyruvate => (S)-2-Aceto-2-hydroxybutanoate + CO2 | cytosol | 2.2.1.6 | WP_002852093.1 | -
LDH_D: D-Lactate Dehydrogenase | D-lactate + NAD+ <=> H+ + NADH + Pyruvate | cytosol | 1.1.1.28 | - | -
POR4: Pyruvate-flavodoxin oxidoreductase (EC 1.2.7.-) | Acetyl-CoA + CO2 + Reduced ferredoxin <=> CoA + Oxidized ferredoxin + H+ + Pyruvate | cytosol | 1.2.7.1 | CJMHH2_RS06785 or WP_002851382.1 | -
L_LACD2: L-Lactate dehydrogenase (ubiquinone) | L-lactate + Ubiquinone-8 => Pyruvate + Ubiquinol-8 | cytosol | 1.1.2.3 | CJMHH2_RS01440 | -
L_LACD3: L-Lactate dehydrogenase (menaquinone) | L-lactate + Menaquinone 8 => Menaquinol 8 + Pyruvate | cytosol | 1.1.2.3 | CJMHH2_RS01440 | -
ME2: Malic Enzyme (NADP) | L-malate + NADP+ => CO2 + NADPH + Pyruvate | cytosol | 1.1.1.40 | CJMHH2_RS04765 | -